Path2Models BMID000000142336: Histidine metabolism
Organism: Anaerobaculum mobile (strain ATCC BAA-54 / DSM 13181 / NGA)
14 reactions and 16 genes.
The model assigns no subsystems; reactions are grouped by the KEGG pathway of their KEGG reaction, so a group may be only a fragment of its pathway. Arrows are two-way because the pipeline did not curate directions.

- H(+) + H2O + 4-Imidazolone-5-propanoate <-> H(+) + N-formimidoyl-L-glutamate(1-) in the intracellular. 4-imidazolone-5-propanoate amidohydrolase (EC 3.5.2.7), encoded by Anamo_0713.
- L-glutamate + 5-formimidoyltetrahydrofolate(2-) <-> N-formimidoyl-L-glutamate(1-) + (6S)-5,6,7,8-tetrahydrofolate in the intracellular. 5-Formiminotetrahydrofolate:L-glutamate N-formiminotransferase (EC 2.1.2.5, 4.3.1.4), encoded by Anamo_0712.
- H2O + N-formimidoyl-L-glutamate(1-) <-> formamide + L-glutamate in the intracellular. N-Formimino-L-glutamate formiminohydrolase (EC 3.5.3.8), encoded by Anamo_0712.
- 3-(imidazol-4-yl)-2-oxopropyl phosphate(2-) + L-glutamate <-> L-histidinol phosphate(1-) + 2-oxoglutarate in the intracellular. 5-Amino-2-oxopentanoate:2-oxoglutarate aminotransferase (EC 2.6.1.9), encoded by Anamo_0762 or Anamo_0834.
- H(+) + D-erythro-1-(imidazol-4-yl)glycerol 3-phosphate(2-) + 5-amino-1-(5-phospho-D-ribosyl)imidazole-4-carboxamide(2-) + L-glutamate <-> 5-[(5-phospho-1-deoxy-D-ribulos-1-ylimino)methylamino]-1-(5-phospho-D-ribosyl)imidazole-4-carboxamide + L-glutamine zwitterion in the intracellular. R04558 (EC 2.4.2.-, 4.1.3.-), encoded by Anamo_0585 or Anamo_0587.
- 1-(5-phospho-D-ribosyl)-5-[(5-phospho-D-ribosylamino)methylideneamino]imidazole-4-carboxamide(4-) <-> 5-[(5-phospho-1-deoxy-D-ribulos-1-ylimino)methylamino]-1-(5-phospho-D-ribosyl)imidazole-4-carboxamide in the intracellular. N-(5'-Phospho-D-ribosylformimino)-5-amino-1- (5''-phospho-D-ribosyl)-4-imidazolecarboxamide ketol-isomerase (EC 5.3.1.16), encoded by Anamo_0586 or Anamo_1257.
- H(+) + 4-Imidazolone-5-propanoate <-> H(+) + H2O + trans-urocanate in the intracellular. 4,5-Dihydro-4-oxo-5-imidazolepropanoate hydro-lyase (EC 4.2.1.49), encoded by Anamo_1277.
- NH4(+) + trans-urocanate <-> L-histidine zwitterion in the intracellular. L-histidine ammonia-lyase (urocanate-forming) (EC 4.3.1.3), encoded by Anamo_0711 or Anamo_1432.
- H2O + L-histidinal + NAD(+) <-> 2 H(+) + NADH(2-) + L-histidine zwitterion in the intracellular. L-histidinal:NAD+ oxidoreductase (EC 1.1.1.23), encoded by Anamo_1639.
- H(+) + NADH(2-) + L-histidinal <-> L-histidinol(1+) + NAD(+) in the intracellular. L-Histidinol:NAD+ oxidoreductase (EC 1.1.1.23), encoded by Anamo_1639.
- ATP + 5-phosphoribosyl diphosphate <-> diphosphate(3-) + 1-(5-phospho-D-ribosyl)-ATP in the intracellular. 1-(5-phospho-D-ribosyl)-ATP:diphosphate phospho-alpha-D-ribosyl-transferase (EC 2.4.2.17), encoded by Anamo_0589 or Anamo_0590.
- H(+) + diphosphate(3-) + 1-(5-phosphoribosyl)-5'-AMP <-> 1-(5-phospho-D-ribosyl)-ATP + H2O in the intracellular. Phosphoribosyl-ATP pyrophosphohydrolase (EC 3.6.1.31), encoded by Anamo_0584.
- 3-(imidazol-4-yl)-2-oxopropyl phosphate(2-) + H2O <-> D-erythro-1-(imidazol-4-yl)glycerol 3-phosphate(2-) in the intracellular. D-erythro-1-(Imidazol-4-yl)glycerol 3-phosphate hydro-lyase (EC 4.2.1.19), encoded by Anamo_0588.
- 1-(5-phospho-D-ribosyl)-5-[(5-phospho-D-ribosylamino)methylideneamino]imidazole-4-carboxamide(4-) <-> 1-(5-phosphoribosyl)-5'-AMP + H2O in the intracellular. 1-(5-phospho-D-ribosyl)-AMP 1,6-hydrolase (EC 3.5.4.19), encoded by Anamo_0584.

Genes: Anamo_0712, Anamo_0713, Anamo_1277, Anamo_0711, Anamo_1432, Anamo_0589, Anamo_0590, Anamo_1639, Anamo_0762, Anamo_0834, Anamo_0588, Anamo_0586, Anamo_1257, Anamo_0584, Anamo_0585, Anamo_0587